glycine biosynthesis II in an organism or community that the file does not name
Subsystem of Model Exported from COBRA Toolbox (duartetorreserick/Genome-scale_metabolic_reconstruction), a genome-scale metabolic model of an organism or community that the file does not name. It holds 3 reactions and 10 genes.
The model file names no subsystems; reactions are grouped by the subsystem or pathway that their identifiers have in BiGG, VMH, KEGG or MetaCyc, so a group may be only a fragment of its pathway.

- H+ + glycine + a [glycine-cleavage complex H protein] N6-[(R)-lipoyl]-L-lysine ⇌ CO2 + a [glycine-cleavage complex H protein] N6-aminomethyldihydrolipoyl-L-lysine in the cytosol. P-protein (EC 1.4.4.2), encoded by G_PHVUL.009G077400 [PHVUL.009G077400] or G_PHVUL.001G035500 [PHVUL.001G035500] or G_PHVUL.003G122000 [PHVUL.003G122000] or G_PHVUL.007G233300 [PHVUL.007G233300].
- a tetrahydrofolate + a [glycine-cleavage complex H protein] N6-aminomethyldihydrolipoyl-L-lysine ⇌ ammonium + a 5,10-methylenetetrahydrofolate + a [glycine-cleavage complex H protein] N6-dihydrolipoyl-L-lysine in the cytosol. S-aminomethyldihydrolipoylprotein:(6S)-tetrahydrofolate aminomethyltransferase (ammonia-forming) (EC 2.1.2.10), encoded by G_PHVUL.003G080400 [PHVUL.003G080400] or G_PHVUL.006G148700 [PHVUL.006G148700] or G_PHVUL.002G249600 [PHVUL.002G249600] or G_PHVUL.003G122000 [PHVUL.003G122000] or G_PHVUL.007G233300 [PHVUL.007G233300].
- NAD+ + a [glycine-cleavage complex H protein] N6-dihydrolipoyl-L-lysine ⇌ H+ + NADH + a [glycine-cleavage complex H protein] N6-[(R)-lipoyl]-L-lysine in the cytosol. RXN-8629 (EC 1.8.1.4), encoded by G_PHVUL.003G122000 [PHVUL.003G122000] or G_PHVUL.007G233300 [PHVUL.007G233300] or G_PHVUL.009G254900 [PHVUL.009G254900] or G_PHVUL.003G112300 [PHVUL.003G112300] or G_PHVUL.003G118800 [PHVUL.003G118800].